Cardiolipin Biosynthesis CL(14:0/16:1(9Z)/20:2(11Z,14Z)/22:5(7Z,10Z,13Z,16Z,19Z)) (SMP0200217)

Organism: Homo sapiens
Category: Metabolite Pathway / Metabolic

Summary:
Cardiolipin (CL) is an important component of the inner mitochondrial membrane where it constitutes about 20% of the total lipid composition. It is essential for the optimal function of numerous enzymes that are involved in mitochondrial energy metabolism (Wikipedia). Cardiolipin biosynthesis occurs mainly in the mitochondria, but there also exists an alternative synthesis route for CDP-diacylglycerol that takes place in the endoplasmic reticulum. This second route may supplement this pathway. All membrane-localized enzymes are coloured dark green in the image. First, dihydroxyacetone phosphate (or glycerone phosphate) from glycolysis is used by the cytosolic enzyme glycerol-3-phosphate dehydrogenase [NAD(+)] to synthesize sn-glycerol 3-phosphate. Second, the mitochondrial outer membrane enzyme glycerol-3-phosphate acyltransferase esterifies an acyl-group to the sn-1 position of sn-glycerol 3-phosphate to form 1-acyl-sn-glycerol 3-phosphate (lysophosphatidic acid or LPA). Third, the enzyme 1-acyl-sn-glycerol-3-phosphate acyltransferase converts LPA into phosphatidic acid (PA or 1,2-diacyl-sn-glycerol 3-phosphate) by esterifying an acyl-group to the sn-2 position of the glycerol backbone. PA is then transferred to the inner mitochondrial membrane to continue cardiolipin synthesis. Fourth, magnesium-dependent phosphatidate cytidylyltransferase catalyzes the conversion of PA into CDP-diacylglycerol. Fifth, CDP-diacylglycerol--glycerol-3-phosphate 3-phosphatidyltransferase synthesizes phosphatidylglycerophosphate (PGP). Sixth, phosphatidylglycerophosphatase and protein-tyrosine phosphatase dephosphorylates PGP to form phosphatidylglycerol (PG). Last, cardiolipin synthase catalyzes the synthesis of cardiolipin by transferring a phosphatidyl group from a second CDP-diacylglycerol to PG. It requires a divalent metal cation cofactor.

Reactions among these elements:
1. Dihydroxyacetone phosphate + NADH => Glycerol 3-phosphate + NAD; catalyst: Glycerol-3-phosphate dehydrogenase [NAD(+)], cytoplasmic (GPD1)
2. CDP-DG(14:0/16:1(9Z)) + Glycerol 3-phosphate => PGP(14:0/16:1(9Z)) + Cytidine monophosphate; catalyst: CDP-diacylglycerol--glycerol-3-phosphate 3-phosphatidyltransferase, mitochondrial
3. Tetradecanoyl-CoA  + Glycerol 3-phosphate => Coenzyme A + LysoPA(14:0/0:0); catalyst: Glycerol-3-phosphate acyltransferase (GPAM), glycerol-3-phosphate acyltransferase
4. LysoPA(14:0/0:0) + Palmitoleyl-CoA => Coenzyme A + PA(14:0/16:1(9Z)); catalyst: 1-Acyl-sn-glycerol-3-phosphate acyltransferase epsilon

Proteins:
Glycerol-3-phosphate dehydrogenase [NAD(+)], cytoplasmic (GPD1, P21695); 1-Acyl-sn-glycerol-3-phosphate acyltransferase epsilon (AGPAT5, Q9NUQ2); Phosphatidate cytidylyltransferase 2 (CDS2, O95674); CDP-diacylglycerol--glycerol-3-phosphate 3-phosphatidyltransferase, mitochondrial (PGS1, Q32NB8); Phosphatidylglycerophosphatase and protein-tyrosine phosphatase 1 (PTPMT1, Q8WUK0); Cardiolipin synthase (CRLS1, Q9UJA2); Glycerol-3-phosphate acyltransferase

Genes in the diagram:
GPAM

Metabolites:
CDP-DG(14:0/16:1(9Z)); Coenzyme A; Cytidine monophosphate; Cytidine triphosphate; Dihydroxyacetone phosphate; Glycerol 3-phosphate; Hydrogen Ion; LysoPA(14:0/0:0); NAD; NADH; PA(14:0/16:1(9Z)); Palmitoleyl-CoA; PG(16:0/16:0); PGP(14:0/16:1(9Z)); Phosphate; Pyrophosphate; Tetradecanoyl-CoA ; Water

References:
PMID 16678169, PMID 21173190, PMID 22409430, PMID 18238778, PMID 16460752, PMID 24549054, PMID 7772607, PMID 14702039, PMID 17974005